Purine synthesis in Enterococcus faecium 9931110 4
Subsystem of AGORA2 Enterococcus faecium 9931110 4, a genome-scale metabolic model of Enterococcus faecium 9931110 4, version 2.01. It holds 11 reactions and 12 genes.

1. adenylsuccinate lyase, EC 4.3.2.2
   N6-(1,2-Dicarboxyethyl)-AMP ⇌ AMP + Fumarate  (cytosol)
   Genes: SI1_RS10540

2. adenylosuccinate lyase, EC 4.3.2.2
   (S)-2-[5-Amino-1-(5-phospho-D-ribosyl)imidazole-4-carboxamido]succinate ⇌ 5-Amino-1-(5-Phospho-D-ribosyl)imidazole-4-carboxamide + Fumarate  (cytosol)
   Genes: SI1_RS10540

3. Phosphoribosylaminoimidazolecarboxamide Formyltransferase, EC 2.1.2.3
   10-Formyltetrahydrofolate + 5-Amino-1-(5-Phospho-D-ribosyl)imidazole-4-carboxamide ⇌ 5-Formamido-1-(5-phospho-D-ribosyl)imidazole-4-carboxamide + 5,6,7,8-Tetrahydrofolate  (cytosol)
   Genes: 1157441.3.1535_12.peg

4. IMP Cyclohydrolase, EC 2.1.2.3, 3.5.4.10
   H2O + IMP ⇌ 5-Formamido-1-(5-phospho-D-ribosyl)imidazole-4-carboxamide  (cytosol)
   Genes: 1157441.3.1535_12.peg

5. Glutamine Phosphoribosyldiphosphate Amidotransferase, EC 2.4.2.14
   L-glutamine + H2O + 5-Phospho-alpha-D-ribose 1-diphosphate → L-glutamate + Diphosphate + 5-Phospho-beta-D-ribosylamine  (cytosol)
   Genes: 1157441.3.1538.peg

6. phosphoribosylglycinamide synthetase, EC 6.3.4.13
   ATP + Glycine + 5-Phospho-beta-D-ribosylamine → ADP + N1-(5-Phospho-D-ribosyl)glycinamide + H+ + phosphate  (cytosol)
   Genes: 1157441.3.1534.peg

7. phosphoribosylglycinamide formyltransferase, irreversible, EC 2.1.2.2
   10-Formyltetrahydrofolate + N1-(5-Phospho-D-ribosyl)glycinamide → N2-Formyl-N1-(5-phospho-D-ribosyl)glycinamide + H+ + 5,6,7,8-Tetrahydrofolate  (cytosol)
   Genes: 1157441.3.1536_3.peg

8. Phosphoribosylformylglycinamidine Synthase, EC 6.3.5.3
   ATP + N2-Formyl-N1-(5-phospho-D-ribosyl)glycinamide + L-glutamine + H2O → ADP + 2-(Formamido)-N1-(5-phospho-D-ribosyl)acetamidine + L-glutamate + H+ + phosphate  (cytosol)
   Genes: 1157441.3.1539_5.peg or 1157441.3.1540_6.peg or 1157441.3.1541_7.peg

9. phosphoribosylaminoimidazole synthase, EC 6.3.3.1
   ATP + 2-(Formamido)-N1-(5-phospho-D-ribosyl)acetamidine → ADP + 5-amino-1-(5-phospho-D-ribosyl)imidazole + 2 H+ + phosphate  (cytosol)
   Genes: 1157441.3.1537_8.peg

10. Phosphoribosylaminoimidazole carboxylase, EC 4.1.1.21
   5-amino-1-(5-phospho-D-ribosyl)imidazole + ATP + Bicarbonate → 5-amino-1-(5-phospho-D-ribosyl)imidazole-4-carboxylate + ADP + H+ + phosphate  (cytosol)
   Genes: 1157441.3.1545_9.peg or 1157441.3.1546_22.peg

11. phosphoribosylaminoimidazolesuccinocarboxamide synthase, EC 6.3.2.6
   5-amino-1-(5-phospho-D-ribosyl)imidazole-4-carboxylate + L-aspartate + ATP → (S)-2-[5-Amino-1-(5-phospho-D-ribosyl)imidazole-4-carboxamido]succinate + ADP + H+ + phosphate  (cytosol)
   Genes: 1157441.3.1542_10.peg

Genes: SI1_RS10540, 1157441.3.1535_12.peg, 1157441.3.1545_9.peg, 1157441.3.1546_22.peg, 1157441.3.1536_3.peg, 1157441.3.1538.peg, 1157441.3.1534.peg, 1157441.3.1537_8.peg, 1157441.3.1542_10.peg, 1157441.3.1539_5.peg, 1157441.3.1540_6.peg, 1157441.3.1541_7.peg